Biotin metabolism in Salmonella enterica subsp enterica serovar Dublin str CT 02021853
Subsystem of AGORA2 Salmonella enterica subsp enterica serovar Dublin str CT 02021853, a genome-scale metabolic model of Salmonella enterica subsp enterica serovar Dublin str CT 02021853, version 2.01. It holds 19 reactions and 13 genes.

- L-alanine + proton + Pimeloyl-CoA <-> 8-Amino-7-oxononanoate + Carbon dioxide + Coenzyme A in the cytosol. 8-amino-7-oxononanoate synthase (EC 2.3.1.47), no gene assigned. MetaNetX MNXR733.
- 8-Amino-7-oxononanoate + S-Adenosyl-L-methionine <-> S-Adenosyl-4-methylthio-2-oxobutanoate + 7,8-Diaminononanoate in the cytosol. adenosylmethionine-8-amino-7-oxononanoate transaminase (EC 2.6.1.62), encoded by 439851.8.944.peg. MetaNetX MNXR700.
- ATP + Carbon dioxide + 7,8-Diaminononanoate -> ADP + Dethiobiotin + 3 proton + hydrogenphosphate in the cytosol. dethiobiotin synthase (EC 6.3.3.3), encoded by 439851.8.1878.peg or 439851.8.948.peg. MetaNetX MNXR1455.
- S-Adenosyl-L-methionine + Dethiobiotin + Sulfur -> Biotin + 5-Deoxyadenosine + proton + L-methionine in the cytosol. Biotin synthase (EC 2.8.1.6), encoded by 439851.8.945.peg. MetaNetX MNXR81823.
- Biotin amide + Water <-> Biotin + Ammonium in the cytosol. Biotin-amide amidohydrolase, encoded by SED_RS21755 or WP_000800208.1.
- d-biotin d-sulfoxide + proton + Nicotinamide adenine dinucleotide - reduced -> Biotin + Water + Nicotinamide adenine dinucleotide in the cytosol. Biotin sulfoxide reductase (EC 1.-.-.-), encoded by WP_000148454.1 or SED_RS19405. MetaNetX MNXR26767.
- d-biotin d-sulfoxide + proton + Nicotinamide adenine dinucleotide phosphate - reduced -> Biotin + Water + Nicotinamide adenine dinucleotide phosphate in the cytosol. Biotin sulfoxide reductase (EC 1.-.-.-), encoded by WP_000148454.1 or SED_RS19405. MetaNetX MNXR26768.
- Holocarboxylase (biotin covalent bound to Lys residue of apoC) + ATP + Bicarbonate -> ADP + Carboxybiotin-carboxyl-carrier protein + proton + hydrogenphosphate in the cytosol. biotin-carboxyl-carrier-protein:carbon-dioxide ligase (ADP-forming), encoded by (SED_RS18070 and SED_RS18075 and unknown gene and SED_RS21840) or WP_000815603.1.
- Biocytin + Water -> Biotin + L-lysine in the cytosol. Biotinidase (Biotin) (EC 3.5.1.12), encoded by WP_000800208.1 or SED_RS21755. MetaNetX MNXR96331.
- S-Adenosyl-L-methionine + Malonyl-CoA -> S-Adenosyl-L-homocysteine + Malonyl-CoA methyl ester in the cytosol. Malonyl-CoA methyltransferase BioC (EC 2.1.1.197), no gene assigned.
- proton + Malonyl-[acyl-carrier protein] + Malonyl-CoA methyl ester -> 3-ketoglutaryl-ACP methyl ester + Carbon dioxide + Coenzyme A in the cytosol. Malonyl-CoA condensation catalyzed by FabH, no gene assigned.
- 3-ketoglutaryl-ACP methyl ester + proton + Nicotinamide adenine dinucleotide phosphate - reduced -> 3-hydroxyglutaryl-ACP methyl ester + Nicotinamide adenine dinucleotide phosphate in the cytosol. 3-ketoacyl-ACP-reductase (FabG), no gene assigned.
- 3-hydroxyglutaryl-ACP methyl ester -> Enoylglutaryl-ACP methyl ester + Water in the cytosol. 3-hydroxyacyl-ACP-dehydratase (FabZ), no gene assigned.
- Enoylglutaryl-ACP methyl ester + proton + Nicotinamide adenine dinucleotide phosphate - reduced -> Glutaryl-ACP methyl ester + Nicotinamide adenine dinucleotide phosphate in the cytosol. Enoyl-ACP-reductase (FabI), no gene assigned.
- Glutaryl-ACP methyl ester + proton + Malonyl-[acyl-carrier protein] -> 3-ketopimeloyl-ACP methyl ester + acyl carrier protein + Carbon dioxide in the cytosol. Glutaryl-ACP condensation catalyzed by FabB or FabF, no gene assigned.
- 3-ketopimeloyl-ACP methyl ester + proton + Nicotinamide adenine dinucleotide phosphate - reduced -> 3-hydroxypimeloyl-ACP methyl ester + Nicotinamide adenine dinucleotide phosphate in the cytosol. 3-ketoacyl-ACP-reductase (FabG), no gene assigned.
- 3-hydroxypimeloyl-ACP methyl ester -> Enoylpimeloyl-ACP methyl ester + Water in the cytosol. 3-hydroxyacyl-ACP-dehydratase (FabZ), no gene assigned.
- Enoylpimeloyl-ACP methyl ester + proton + Nicotinamide adenine dinucleotide phosphate - reduced -> Nicotinamide adenine dinucleotide phosphate + Pimeloyl-ACP methyl ester in the cytosol. Enoyl-ACP-reductase (FabI), no gene assigned.
- Water + Pimeloyl-ACP methyl ester -> proton + methanol + Pimeloyl-ACP in the cytosol. Cleavage of ester from pimeloyl-ACP methyl ester (BioH) (EC 3.1.1.85), encoded by 439851.8.3819_4.peg.

Genes: 439851.8.944.peg, SED_RS21755, WP_000800208.1, WP_000148454.1, SED_RS19405, SED_RS18070, SED_RS18075, SED_RS21840, WP_000815603.1, 439851.8.945.peg, 439851.8.1878.peg, 439851.8.948.peg, 439851.8.3819_4.peg